One subsystem of genericHuman2 (SysBioChalmers/LiverCellMetabolismSimulation), a genome-scale metabolic model of Homo sapiens: 8 reactions and 7 genes.

- L-carnitine [cytosol] + malonyl-carnitin [compartment p] <-> L-carnitine [compartment p] + malonyl-carnitin [cytosol]. HMR_3027, no gene assigned.
- CoA + malonyl-carnitin <-> L-carnitine + malonyl-CoA in the compartment p. HMR_3028 (EC 2.3.1.21), encoded by CPT1A or CPT1C or CPT1B.
- L-carnitine [cytosol] + O-acetylcarnitine [compartment p] <-> L-carnitine [compartment p] + O-acetylcarnitine [cytosol]. HMR_3029, no gene assigned.
- CoA + O-acetylcarnitine <-> acetyl-CoA + L-carnitine in the compartment p. HMR_3030 (EC 2.3.1.7), encoded by CRAT.
- L-carnitine [cytosol] + L-octanoylcarnitine [compartment p] <-> L-carnitine [compartment p] + L-octanoylcarnitine [cytosol]. HMR_3033, encoded by SLC25A20 or SLC25A29.
- CoA + L-octanoylcarnitine <-> L-carnitine + octanoyl-CoA in the compartment p. HMR_3034 (EC 2.3.1.137), encoded by CROT.
- L-carnitine [cytosol] + O-propanoylcarnitine [compartment p] <-> L-carnitine [compartment p] + O-propanoylcarnitine [cytosol]. HMR_3035, encoded by SLC25A20 or SLC25A29.
- CoA + O-propanoylcarnitine <-> L-carnitine + propanoyl-CoA in the compartment p. HMR_3037 (EC 2.3.1.137), encoded by CRAT.

Genes: CPT1A, CPT1C, CPT1B, CRAT, SLC25A20, SLC25A29, CROT

Subsystem: Carnitine shuttle (peroxisomal)